Butanoate metabolism in an organism or community that the file does not name
Subsystem of L_lactis_fbc_delGLNS_delGLUSx_delGLUSy (behzadk/ParaGEM), a genome-scale metabolic model of an organism or community that the file does not name. It holds 6 reactions and 3 genes.
The model file names no subsystems; reactions are grouped by the subsystem or pathway that their identifiers have in BiGG, VMH, KEGG or MetaCyc, so a group may be only a fragment of its pathway.

1. R R  butanediol dehydrogenase, EC 1.1.1.4
   NAD+ + R R 2 3 Butanediol ⇌ H+ + NADH + R Acetoin  (cytosol)
   Genes: AAK04995_1

2. Acetoin dehydrogenase, EC 1.1.1.303
   NAD+ + R Acetoin → H+ + NADH + Diacetyl  (cytosol)
   Genes: AAK04996_1

3. Acetoin dehydrogenase
   NADP+ + R Acetoin → H+ + NADPH + Diacetyl  (cytosol)
   Genes: AAK04996_1

4. Butyrate kinase, EC 2.7.2.7
   ATP + Butyrate (n-C4:0) → ADP + Butanoyl phosphate  (cytosol)

5. Phosphate butyryltransferase, EC 2.3.1.19
   Butanoyl-CoA + Phosphate ⇌ CoA + Butanoyl phosphate  (cytosol)
   Genes: AAK05757_1

6. HCO3 equilibration reaction, EC 4.2.1.1
   CO2 + H2O ⇌ H+ + Bicarbonate  (cytosol)
   Genes: none (spontaneous)